O-glycan degradation in Helicobacter pylori HP250AFii
Subsystem of AGORA2 Helicobacter pylori HP250AFii, a genome-scale metabolic model of Helicobacter pylori HP250AFii, version 2.01. It holds 4 reactions and 1 gene.
Reactions are grouped by the subsystem they have in other AGORA2 strains.

reaction | equation | compartment | EC | gene rule | PMID
GD1b synthase | CMP-N-acetyl-beta-neuraminate(2-) + ganglioside GM1 <-> CMP + GD1b + H+ | cytoplasm | - | HMPREF1438_RS04490 | -
GD2 synthase | N-Acetyl-D-galactosaminyl-1,4-beta-N-acetylneuraminyl-2,3-alpha-D- galactosyl-1,4-beta-D-glucosylceramide + CMP-N-acetyl-beta-neuraminate(2-) <-> CMP + GD2 + H+ | cytoplasm | - | HMPREF1438_RS04490 | -
GQ1 synthase | CMP-N-acetyl-beta-neuraminate(2-) + GT1a <-> CMP + GQ1 + H+ | cytoplasm | - | HMPREF1438_RS04490 | -
GT1b synthase | CMP-N-acetyl-beta-neuraminate(2-) + N-acetylneuraminosyl-D-galactosyl-N-acetyl-D-galactosaminyl-(N-acetylneuraminosyl)-D-galactosyl-D-glucosylceramide dianion <-> CMP + GT1b + H+ | cytoplasm | - | HMPREF1438_RS04490 | -